One subsystem of HOT1A3_Union_nogap_model_SEED_model (wosnat/HOT1A3-model), a genome-scale metabolic model of an organism or community that the file does not name: 24 reactions and 3 genes.
The model file names no subsystems; reactions are grouped by the subsystem or pathway that their identifiers have in BiGG, VMH, KEGG or MetaCyc, so a group may be only a fragment of its pathway.

reaction | equation | compartment | EC | gene rule | PMID
rxn04318 | dTDP-D-desosamine + L-Oleandrosyl-oleandolide <=> dTDP + Romicil | cytosol_0 | 2.4.1.- | ACZ81_RS19380 | -
dTDP L mycarose erythronolide B 3 O alpha mycarosyltransferase | dTDP + 3-O-Mycarosylerythronolide B <=> dTDP-beta-L-mycarose + Erythronolide B | cytosol_0 | 2.4.1.-, 2.4.1.328 | ACZ81_RS19380 | -
rxn04351 | dTDP-L-oleandrose + Avermectin A1a aglycone <=> dTDP + Avermectin A1a monosaccharide | cytosol_0 | 2.4.1.- | ACZ81_RS19380 | -
rxn04358 | dTDP-L-oleandrose + Avermectin B1b monosaccharide <=> dTDP + Avermectin B1b | cytosol_0 | 2.4.1.- | ACZ81_RS19380 | -
rxn04345 | dTDP-L-oleandrose + Avermectin B2a aglycone <=> dTDP + Avermectin B2a monosaccharide | cytosol_0 | 2.4.1.- | ACZ81_RS19380 | -
rxn04354 | dTDP-L-oleandrose + Avermectin B2b monosaccharide <=> dTDP + Avermectin B2b | cytosol_0 | 2.4.1.- | ACZ81_RS19380 | -
rxn04353 | dTDP-L-oleandrose + Avermectin B2b aglycone <=> dTDP + Avermectin B2b monosaccharide | cytosol_0 | 2.4.1.- | ACZ81_RS19380 | -
rxn04352 | dTDP-L-oleandrose + Avermectin A1a monosaccharide <=> dTDP + Avermectin A1a | cytosol_0 | 2.4.1.- | ACZ81_RS19380 | -
rxn04360 | dTDP-L-oleandrose + Avermectin A1b monosaccharide <=> dTDP + Avermectin A1b | cytosol_0 | 2.4.1.- | ACZ81_RS19380 | -
rxn04356 | dTDP-L-oleandrose + Avermectin A2b monosaccharide <=> dTDP + Avermectin A2b | cytosol_0 | 2.4.1.- | ACZ81_RS19380 | -
rxn04349 | dTDP-L-oleandrose + Avermectin B1a aglycone <=> dTDP + Avermectin B1a monosaccharide | cytosol_0 | 2.4.1.- | ACZ81_RS19380 | -
rxn04355 | dTDP-L-oleandrose + Avermectin A2b aglycone <=> dTDP + Avermectin A2b monosaccharide | cytosol_0 | 2.4.1.- | ACZ81_RS19380 | -
dTDP L mycarose demethyllactenocin 4 O alpha mycarosyltransferase | dTDP-L-mycarose + Demethyllactenocin <=> dTDP + Demethylmacrocin | cytosol_0 | 2.4.1.- | ACZ81_RS19380 | -
rxn04316 | dTDP-L-olivose + Oleandolide <=> dTDP + L-Olivosyl-oleandolide | cytosol_0 | 2.4.1.- | ACZ81_RS19380 | -
rxn04350 | dTDP-L-oleandrose + Avermectin B1a monosaccharide <=> dTDP + Avermectin B1a | cytosol_0 | 2.4.1.- | ACZ81_RS19380 | -
rxn04346 | dTDP-L-oleandrose + Avermectin B2a monosaccharide <=> dTDP + Avermectin B2a | cytosol_0 | 2.4.1.- | ACZ81_RS19380 | -
rxn04357 | dTDP-L-oleandrose + Avermectin B1b aglycone <=> dTDP + Avermectin B1b monosaccharide | cytosol_0 | 2.4.1.- | ACZ81_RS19380 | -
rxn04348 | dTDP-L-oleandrose + Avermectin A2a monosaccharide <=> dTDP + Avermectin A2a | cytosol_0 | 2.4.1.- | ACZ81_RS19380 | -
rxn04347 | dTDP-L-oleandrose + Avermectin A2a aglycone <=> dTDP + Avermectin A2a monosaccharide | cytosol_0 | 2.4.1.- | ACZ81_RS19380 | -
rxn04359 | dTDP-L-oleandrose + Avermectin A1b aglycone <=> dTDP + Avermectin A1b monosaccharide | cytosol_0 | 2.4.1.- | ACZ81_RS19380 | -
rxn04339 | S-Adenosyl-L-methionine + Avermectin B2b aglycone <=> S-Adenosyl-homocysteine + H+ + Avermectin A2b aglycone | cytosol_0 | 2.1.1.- | ACZ81_RS08365 or ACZ81_RS13490 | -
rxn04338 | S-Adenosyl-L-methionine + Avermectin B1a aglycone <=> S-Adenosyl-homocysteine + H+ + Avermectin A1a aglycone | cytosol_0 | 2.1.1.- | ACZ81_RS13490 or ACZ81_RS08365 | -
rxn04337 | S-Adenosyl-L-methionine + Avermectin B2a aglycone <=> S-Adenosyl-homocysteine + H+ + Avermectin A2a aglycone | cytosol_0 | 2.1.1.- | ACZ81_RS08365 or ACZ81_RS13490 | -
rxn04340 | S-Adenosyl-L-methionine + Avermectin B1b aglycone <=> S-Adenosyl-homocysteine + H+ + Avermectin A1b aglycone | cytosol_0 | 2.1.1.- | ACZ81_RS08365 or ACZ81_RS13490 | -

Genes: ACZ81_RS19380, ACZ81_RS08365, ACZ81_RS13490

Subsystem: Biosynthesis of 12-, 14- and 16-membered macrolides